Pentose phosphate pathway - Pseudomonas sp. Stari2
KEGG pathway psdt00030
Organism: Pseudomonas sp. Stari2 (Prokaryotes > Bacteria > other Gammaproteobacteria > Pseudomonas)
Derived from the reference map by orthology, which does not show that the pathway is active here.
Only part of this genome's gene assignments is listed here.
Class: Metabolism > Carbohydrate metabolism

Pentose phosphate pathway (Pentose phosphate cycle) (module M00004, complete in this genome)
1. beta-D-Glucose 6-phosphate => D-Glucono-1,5-lactone 6-phosphate. beta-D-Glucose 6-phosphate + NADP+ <=> D-Glucono-1,5-lactone 6-phosphate + NADPH + H+ (R02736, EC 1.1.1.363, 1.1.1.49). Catalysed by glucose-6-phosphate 1-dehydrogenase: zwf (NH234_16140), zwf (NH234_23045). Alternatively: beta-D-Glucose 6-phosphate + NAD+ <=> D-Glucono-1,5-lactone 6-phosphate + NADH + H+ (R10907, EC 1.1.1.363). Catalysed by glucose-6-phosphate 1-dehydrogenase: zwf.
2. D-Glucono-1,5-lactone 6-phosphate => 6-Phospho-D-gluconate. D-Glucono-1,5-lactone 6-phosphate + H2O <=> 6-Phospho-D-gluconate (R02035, EC 3.1.1.31). Catalysed by 6-phosphogluconolactonase: pgl (NH234_23040); 6-phosphogluconolactonase: NH234_17435.
3. 6-Phospho-D-gluconate => D-Ribulose 5-phosphate. 6-Phospho-D-gluconate + NADP+ <=> D-Ribulose 5-phosphate + CO2 + NADPH + H+ (R01528, EC 1.1.1.44). Catalysed by 6-phosphogluconate dehydrogenase: gnd (NH234_16145). Alternatively: 6-Phospho-D-gluconate + NAD+ <=> D-Ribulose 5-phosphate + CO2 + NADH + H+ (R10221, EC 1.1.1.343). Catalysed by 6-phosphogluconate dehydrogenase: gnd.
4. D-Ribulose 5-phosphate <=> D-Xylulose 5-phosphate (R01529, EC 5.1.3.1). Catalysed by ribulose-phosphate 3-epimerase: rpe (NH234_27025).
5. From the product of step 3: D-Ribulose 5-phosphate <=> D-Ribose 5-phosphate. D-Ribose 5-phosphate <=> D-Ribulose 5-phosphate (R01056, EC 5.3.1.6). Catalysed by ribose 5-phosphate isomerase A: rpiA (NH234_28315).
6. D-Ribose 5-phosphate + D-Xylulose 5-phosphate <=> Sedoheptulose 7-phosphate + D-Glyceraldehyde 3-phosphate. Sedoheptulose 7-phosphate + D-Glyceraldehyde 3-phosphate <=> D-Ribose 5-phosphate + D-Xylulose 5-phosphate (R01641, EC 2.2.1.1). Catalysed by transketolase: tkt (NH234_27745).
7. Sedoheptulose 7-phosphate + D-Glyceraldehyde 3-phosphate <=> D-Erythrose 4-phosphate + D-Fructose 6-phosphate (R08575, EC 2.2.1.2). Catalysed by transaldolase: tal (NH234_20355).
8. D-Erythrose 4-phosphate + D-Xylulose 5-phosphate <=> D-Fructose 6-phosphate + D-Glyceraldehyde 3-phosphate. D-Fructose 6-phosphate + D-Glyceraldehyde 3-phosphate <=> D-Erythrose 4-phosphate + D-Xylulose 5-phosphate (R01067, EC 2.2.1.1). Catalysed by transketolase: tkt.
9. D-Fructose 6-phosphate <=> alpha-D-Glucose 6-phosphate. alpha-D-Glucose 6-phosphate <=> D-Fructose 6-phosphate (R13199, EC 5.3.1.9). Catalysed by glucose-6-phosphate isomerase: pgi (NH234_25410).
10. alpha-D-Glucose 6-phosphate <=> beta-D-Glucose 6-phosphate (R02739, EC 5.3.1.9). Catalysed by glucose-6-phosphate isomerase: pgi.

Entner-Doudoroff pathway, glucose-6P => glyceraldehyde-3P + pyruvate (module M00008, complete in this genome)
1. beta-D-Glucose 6-phosphate => D-Glucono-1,5-lactone 6-phosphate. Reaction R02736 (zwf), as in step 1 of module M00004.
2. D-Glucono-1,5-lactone 6-phosphate => 6-Phospho-D-gluconate. Reaction R02035 (pgl, NH234_17435), as in step 2 of module M00004.
3. 6-Phospho-D-gluconate => 2-Dehydro-3-deoxy-6-phospho-D-gluconate. 6-Phospho-D-gluconate <=> 2-Dehydro-3-deoxy-6-phospho-D-gluconate + H2O (R02036, EC 4.2.1.12). Catalysed by phosphogluconate dehydratase: edd (NH234_23105).
4. 2-Dehydro-3-deoxy-6-phospho-D-gluconate <=> D-Glyceraldehyde 3-phosphate + Pyruvate (R05605, EC 4.1.2.14). Catalysed by 2-dehydro-3-deoxyphosphogluconate aldolase / (4S)-4-hydroxy-2-oxoglutarate aldolase: NH234_23035.

Further reactions
* D-Fructose 1,6-bisphosphate <=> D-Glyceraldehyde 3-phosphate. D-Fructose 1,6-bisphosphate <=> Glycerone phosphate + D-Glyceraldehyde 3-phosphate (R01068, EC 4.1.2.13). Catalysed by fructose-bisphosphate aldolase, class II: fba (NH234_27720).
* D-Ribose 5-phosphate <=> 5-Phospho-alpha-D-ribose 1-diphosphate. ATP + D-Ribose 5-phosphate <=> AMP + 5-Phospho-alpha-D-ribose 1-diphosphate (R01049, EC 2.7.6.1). Catalysed by ribose-phosphate pyrophosphokinase: prs (NH234_15420), NH234_25045.
* 6-Phospho-D-gluconate => 6-Phospho-2-dehydro-D-gluconate. 6-Phospho-D-gluconate + NAD+ <=> 6-Phospho-2-dehydro-D-gluconate + NADH + H+ (R02032, EC 1.1.1.43). Catalysed by phosphogluconate 2-dehydrogenase: NH234_14510.
* 6-Phospho-D-gluconate => 6-Phospho-2-dehydro-D-gluconate. 6-Phospho-D-gluconate + NADP+ <=> 6-Phospho-2-dehydro-D-gluconate + NADPH + H+ (R02034, EC 1.1.1.43). Catalysed by phosphogluconate 2-dehydrogenase: NH234_14510.
* D-Fructose 1,6-bisphosphate => D-Fructose 6-phosphate. D-Fructose 1,6-bisphosphate + H2O <=> D-Fructose 6-phosphate + Orthophosphate (R00762, EC 3.1.3.11). Catalysed by fructose-1,6-bisphosphatase I: NH234_02680.
* alpha-D-Glucose 6-phosphate <=> beta-D-Fructose 6-phosphate (R02740, EC 5.3.1.9). Catalysed by glucose-6-phosphate isomerase: pgi.
* D-Gluconic acid <=> 2-Keto-D-gluconic acid. D-Gluconic acid + NADP+ <=> 2-Keto-D-gluconic acid + NADPH + H+ (R01739, EC 1.1.1.215). Catalysed by glyoxylate/hydroxypyruvate/2-ketogluconate reductase: NH234_05720.
* 2-Keto-D-gluconic acid => 6-Phospho-2-dehydro-D-gluconate. ATP + 2-Keto-D-gluconic acid <=> ADP + 6-Phospho-2-dehydro-D-gluconate (R02658, EC 2.7.1.13). Catalysed by dehydrogluconokinase: NH234_14520.
* D-Glycerate => 2-Phospho-D-glycerate. D-Glycerate + ATP <=> 2-Phospho-D-glycerate + ADP (R08572, EC 2.7.1.165). Catalysed by glycerate 2-kinase: NH234_09290.
* D-Ribose <=> D-Ribose 5-phosphate. ATP + D-Ribose <=> ADP + D-Ribose 5-phosphate (R01051, EC 2.7.1.15). Catalysed by ribokinase: rbsK (NH234_10980).
* alpha-D-Ribose 1-phosphate <=> D-Ribose 5-phosphate (R01057, EC 5.4.2.2). Catalysed by phosphoglucomutase: pgm (NH234_15590); phosphomannomutase / phosphoglucomutase: NH234_21565.
* beta-D-Glucose <=> D-Glucono-1,5-lactone. beta-D-Glucose + NAD+ <=> D-Glucono-1,5-lactone + NADH + H+ (R01520, EC 1.1.1.47). Catalysed by glucose 1-dehydrogenase: NH234_10540.
* beta-D-Glucose <=> D-Glucono-1,5-lactone. beta-D-Glucose + NADP+ <=> D-Glucono-1,5-lactone + NADPH + H+ (R01521, EC 1.1.1.47). Catalysed by glucose 1-dehydrogenase: NH234_10540.
* Deoxyribose <=> 2-Deoxy-D-ribose 5-phosphate. 2-Deoxy-D-ribose 5-phosphate + ADP <=> Deoxyribose + ATP (R02750, EC 2.7.1.15). Catalysed by ribokinase: rbsK.
* D-Ribose 1,5-bisphosphate => 5-Phospho-alpha-D-ribose 1-diphosphate. D-Ribose 1,5-bisphosphate + ATP <=> 5-Phospho-alpha-D-ribose 1-diphosphate + ADP (R06836, EC 2.7.4.23). Catalysed by ribose 1,5-bisphosphokinase: phnN (NH234_22565).

Modules complete in this genome
* Pentose phosphate pathway (Pentose phosphate cycle) (M00004)
* PRPP biosynthesis, ribose-5P => PRPP (M00005)
* Pentose phosphate pathway, oxidative phase, glucose-6P => ribulose-5P (M00006)
* Pentose phosphate pathway, non-oxidative phase, fructose-6P => ribose-5P (M00007)
* Entner-Doudoroff pathway, glucose-6P => glyceraldehyde-3P + pyruvate (M00008)
